Folate metabolism in Bacillus thuringiensis serovar kurstaki str T03a001
Subsystem of AGORA2 Bacillus thuringiensis serovar kurstaki str T03a001, a genome-scale metabolic model of Bacillus thuringiensis serovar kurstaki str T03a001, version 2.01. It holds 24 reactions and 21 genes.

1. 4-amino-4-deoxychorismate synthase, EC 2.6.1.85
   chorismate + L-glutamine -> 4-amino-4-deoxychorismate + L-glutamate  (cytosol)
   Genes: 527023.3.2250_21.peg or 527023.3.2251_22.peg

2. 4-aminobenzoate synthase, EC 4.1.3.38
   4-amino-4-deoxychorismate -> 4-Aminobenzoate + H+ + Pyruvate  (cytosol)
   Genes: 527023.3.2249.peg

3. dihydropteroate synthase, EC 2.5.1.15
   2-Amino-4-hydroxy-6-hydroxymethyl-7,8-dihydropteridine + 4-Aminobenzoate -> Dihydropteroate + H2O  (cytosol)
   Genes: BTHUR0006_RS00120

4. dihydrofolate synthase, EC 6.3.2.12
   ATP + Dihydropteroate + L-glutamate -> ADP + 7,8-Dihydrofolate + H+ + phosphate  (cytosol)
   Genes: 527023.3.830_11_19.peg

5. dihydrofolate reductase, EC 1.5.1.3
   7,8-Dihydrofolate + NADP+ <-> Folate + NADPH  (cytosol)
   Genes: BTHUR0006_RS03105 or BTHUR0006_RS10285

6. Dihydrofolate Reductase, EC 1.5.1.3
   7,8-Dihydrofolate + H+ + NADPH <-> NADP+ + 5,6,7,8-Tetrahydrofolate  (cytosol)
   Genes: 527023.3.2248_16.peg or 527023.3.2388_12.peg or 527023.3.4312_12.peg

7. TetrahydrofolateL-glutamate gamma-ligase (ADP-forming), EC 6.3.2.17
   ATP + L-glutamate + 5,6,7,8-Tetrahydrofolate -> ADP + H+ + phosphate + Tetrahydrofolyl-[Glu](2)  (cytosol)
   Genes: 527023.3.830_11_19.peg

8. Formate-Tetrahydrofolate Ligase, EC 6.3.2.17
   ATP + Formate + 5,6,7,8-Tetrahydrofolate -> 10-Formyltetrahydrofolate + ADP + phosphate  (cytosol)
   Genes: BTHUR0006_RS27770

9. Folylpolyglutamate Synthetase (10Fthf), EC 6.3.2.17
   10-Formyltetrahydrofolate + ATP + 4 L-glutamate -> 10-formyltetrahydrofolate-[Glu](5) + ADP + 3 H2O + H+ + phosphate  (cytosol)
   Genes: BTHUR0006_RS21000 and BTHUR0006_RS21000

10. Methenyltetrahydrofolate Cyclohydrolase, EC 3.5.4.9
   H2O + 5,10-Methenyltetrahydrofolate <-> 10-Formyltetrahydrofolate + H+  (cytosol)
   Genes: BTHUR0006_RS27770 or (BTHUR0006_RS20045 and BTHUR0006_RS20045)

11. dihydropteroate synthase, EC 2.5.1.15
   2-Amino-4-hydroxy-6-hydroxymethyl-7,8-dihydropteridine diphosphate + 4-Aminobenzoate -> Dihydropteroate + Diphosphate  (cytosol)
   Genes: 527023.3.2248_16.peg

12. alkaline phosphatase (Dihydroneopterin), EC 3.1.3.1
   7,8-dihydroneopterin 3-triphosphate(4-) + 3 H2O -> Dihydroneopterin + 2 H+ + 3 phosphate  (cytosol)
   Genes: BTHUR0006_RS13915 or BTHUR0006_RS20460

13. dihydroneopterin aldolase, EC 4.1.2.25
   Dihydroneopterin -> 2-Amino-4-hydroxy-6-hydroxymethyl-7,8-dihydropteridine + glycolaldehyde  (cytosol)
   Genes: 527023.3.2247_7.peg

14. 2-amino-4-hydroxy-6-hydroxymethyldihydropteridine diphosphokinase, EC 2.7.6.3
   2-Amino-4-hydroxy-6-hydroxymethyl-7,8-dihydropteridine + ATP -> 2-Amino-4-hydroxy-6-hydroxymethyl-7,8-dihydropteridine diphosphate + AMP + H+  (cytosol)
   Genes: 527023.3.2246.peg

15. Meso-diaminopimelate D-dehydrogenase, EC 1.4.1.16
   meso-2,6-Diaminoheptanedioate + H2O + NADP+ <-> H+ + L-2-Amino-6-oxopimelate + NADPH + Ammonium  (cytosol)
   Genes: 527023.3.3572.peg

16. Dihydroneopterin triphosphate pyrophosphatase, EC 3.6.1.-
   7,8-dihydroneopterin 3-triphosphate(4-) + H2O -> Dihydroneopterin monophosphate + H+ + Diphosphate  (cytosol)

17. Dihydroneopterin monophosphate dephosphorylase, EC 3.6.1.-
   Dihydroneopterin monophosphate + H2O -> Dihydroneopterin + phosphate  (cytosol)

18. 5-Formethyltetrahydrofolate Cyclo-Ligase, EC 6.3.3.2
   5-formyltetrahydrofolate(2-) + ATP -> ADP + 5,10-Methenyltetrahydrofolate + phosphate  (cytosol)
   Genes: BTHUR0006_RS19615

19. Methylenetetrahydrofolate Dehydrogenase (NADP), EC 1.5.1.5
   5,10-Methylenetetrahydrofolate + NADP+ <-> 5,10-Methenyltetrahydrofolate + NADPH  (cytosol)
   Genes: BTHUR0006_RS20045 and BTHUR0006_RS20045

20. methylenetetrahydrofolate reductase NADPH2, EC 1.5.1.20
   5-Methyltetrahydrofolate + NADP+ <-> 2 H+ + 5,10-Methylenetetrahydrofolate + NADPH  (cytosol)
   Genes: BTHUR0006_RS19670

21. GTP 7, 8-8, 9-Dihydrolase, EC 3.5.4.16
   GTP + H2O -> Formamidopyrimidine nucleoside triphosphate  (cytosol)
   Genes: BTHUR0006_RS07410

22. Formamidopyrimidine Nucleoside Triphosphate 7, 8-8, 9-Dihydrolase, EC 3.5.4.16
   Formamidopyrimidine nucleoside triphosphate + H2O -> 2,5-Diaminopyrimidine nucleoside triphosphate + Formate + H+  (cytosol)
   Genes: BTHUR0006_RS07410

23. GTP 7, 8-8, 9-Dihydrolase, EC 3.5.4.16
   2,5-Diaminopyrimidine nucleoside triphosphate -> 2,5-Diamino-6-(5-triphosphoryl-3,4-trihydroxy-2-oxopentyl)- amino-4-oxopyrimidine  (cytosol)
   Genes: BTHUR0006_RS07410

24. 2-Amino-4-Hydroxy-6- (Erythro-1, 2, 3-Trihydroxypropyl) Dihydropteridine Triphosphate 7, 8-8, 9-Dihydrolase, EC 3.5.4.16
   7,8-dihydroneopterin 3-triphosphate(4-) + H2O -> 2,5-Diamino-6-(5-triphosphoryl-3,4-trihydroxy-2-oxopentyl)- amino-4-oxopyrimidine  (cytosol)
   Genes: BTHUR0006_RS07410

Genes: 527023.3.2249.peg, 527023.3.2250_21.peg, 527023.3.2251_22.peg, BTHUR0006_RS13915, BTHUR0006_RS20460, 527023.3.3572.peg, BTHUR0006_RS03105, BTHUR0006_RS10285, 527023.3.2248_16.peg, 527023.3.2388_12.peg, 527023.3.4312_12.peg, 527023.3.830_11_19.peg, 527023.3.2247_7.peg, BTHUR0006_RS00120, BTHUR0006_RS21000, BTHUR0006_RS19615, BTHUR0006_RS27770, 527023.3.2246.peg, BTHUR0006_RS19670, BTHUR0006_RS20045, BTHUR0006_RS07410